KBase model GCF_000284155.1: Amino sugar and nucleotide sugar metabolism
Organism: Rickettsia australis str. Cutlack
7 reactions and 4 genes.
The model file names no subsystems; reactions are grouped by the subsystem or pathway that their identifiers have in BiGG, VMH, KEGG or MetaCyc, so a group may be only a fragment of its pathway.

1. UDP-N-acetylmuramate:NADP+ oxidoreductase, EC 1.1.1.158, 1.3.1.98
   NADP + UDP-MurNAc <=> NADPH + H+ + UDP-N-acetylglucosamine enolpyruvate  (cytosol)
   Genes: MC5_RS05750
   KEGG R03192

2. Phosphoenolpyruvate:UDP-N-acetyl-D-glucosamine 1-carboxyvinyl-transferase, EC 2.5.1.7
   UDP-N-acetylglucosamine + Phosphoenolpyruvate <=> Phosphate + UDP-N-acetylglucosamine enolpyruvate  (cytosol)
   Genes: MC5_RS03200
   KEGG R00660

3. D-Glucosamine 1-phosphate 1,6-phosphomutase, EC 5.4.2.10
   D-Glucosamine phosphate => D-Glucosamine1-phosphate  (cytosol)
   KEGG R02060

4. Acetyl-CoA:D-glucosamine-1-phosphate N-acetyltransferase, EC 2.3.1.157
   Acetyl-CoA + D-Glucosamine1-phosphate => CoA + H+ + N-Acetyl-D-glucosamine1-phosphate  (cytosol)
   Genes: MC5_RS03885
   KEGG R05332

5. UTP:N-acetyl-alpha-D-glucosamine-1-phosphate uridylyltransferase, EC 2.7.7.23
   UTP + N-Acetyl-D-glucosamine1-phosphate <=> PPi + UDP-N-acetylglucosamine  (cytosol)
   Genes: MC5_RS03885
   KEGG R00416

6. UDP-N-acetyl-D-glucosamine 2-epimerase, EC 3.2.1.183, 5.1.3.14
   H2O + UDP-N-acetylglucosamine => UDP + N-Acetyl-D-mannosamine  (cytosol)
   Genes: MC5_RS05125
   KEGG R00414

7. UDP-N-acetyl-D-glucosamine 2-epimerase, EC 5.1.3.14
   UDP-N-acetylglucosamine <=> UDP-N-acetyl-D-mannosamine  (cytosol)
   Genes: MC5_RS05125
   KEGG R00420